Fatty acid elongation in an organism or community that the file does not name
Subsystem of bin7.fa_assembly.RAST.mdl (vicru93/Community-scale-metabolic-modelling-in-AD), a genome-scale metabolic model of an organism or community that the file does not name. It holds 18 reactions and 5 genes.
The model file names no subsystems; reactions are grouped by the subsystem or pathway that their identifiers have in BiGG, VMH, KEGG or MetaCyc, so a group may be only a fragment of its pathway.

- NAD + (S)-3-Hydroxyhexadecanoyl-CoA <=> NADH + H+ + 3-Oxopalmitoyl-CoA in the cytosol. (S)-3-Hydroxyhexadecanoyl-CoA:NAD+ oxidoreductase (EC 1.1.1.211, 1.1.1.35), encoded by bin7.fa_assembly.RAST.CDS.2307.
- CoA + 3-Oxopalmitoyl-CoA => Acetyl-CoA + Myristoyl-CoA in the cytosol. myristoyl-CoA:acetylCoA C-myristoyltransferase (EC 2.3.1.155, 2.3.1.16), encoded by bin7.fa_assembly.RAST.CDS.499 and bin7.fa_assembly.RAST.CDS.497.
- Acetyl-CoA + Butyryl-CoA <=> CoA + 3-Oxohexanoyl-CoA in the cytosol. butanoyl-CoA:acetyl-CoA C-butanoyltransferase (EC 2.3.1.9, 2.3.1.16), encoded by (bin7.fa_assembly.RAST.CDS.499 and bin7.fa_assembly.RAST.CDS.497) or (bin7.fa_assembly.RAST.CDS.499 and bin7.fa_assembly.RAST.CDS.497).
- NAD + (S)-Hydroxyhexanoyl-CoA <=> NADH + H+ + 3-Oxohexanoyl-CoA in the cytosol. (S)-Hydroxyhexanoyl-CoA:NAD+ oxidoreductase (EC 1.1.1.211, 1.1.1.35), encoded by bin7.fa_assembly.RAST.CDS.2307.
- (S)-Hydroxydecanoyl-CoA <=> H2O + (2E)-Decenoyl-CoA in the cytosol. (S)-Hydroxydecanoyl-CoA hydro-lyase (EC 4.2.1.74, 4.2.1.17), encoded by bin7.fa_assembly.RAST.CDS.3097_mRNA and bin7.fa_assembly.RAST.CDS.3097.
- (S)-3-Hydroxydodecanoyl-CoA <=> H2O + (2E)-Dodecenoyl-CoA in the cytosol. (S)-3-Hydroxydodecanoyl-CoA hydro-lyase (EC 4.2.1.74, 4.2.1.17), encoded by bin7.fa_assembly.RAST.CDS.3097_mRNA and bin7.fa_assembly.RAST.CDS.3097.
- NAD + (S)-3-Hydroxytetradecanoyl-CoA <=> NADH + H+ + 3-Oxotetradecanoyl-CoA in the cytosol. (S)-3-Hydroxytetradecanoyl-CoA:NAD+ oxidoreductase (EC 1.1.1.211, 1.1.1.35), encoded by bin7.fa_assembly.RAST.CDS.2307.
- CoA + 3-Oxotetradecanoyl-CoA => Acetyl-CoA + Lauroyl-CoA in the cytosol. Lauroyl-CoA:acetyl-CoA C-acyltransferase (EC 2.3.1.16), encoded by bin7.fa_assembly.RAST.CDS.499 and bin7.fa_assembly.RAST.CDS.497.
- (S)-3-Hydroxyhexadecanoyl-CoA <=> H2O + (2E)-Hexadecenoyl-CoA in the cytosol. (S)-3-Hydroxyhexadecanoyl-CoA hydro-lyase (EC 4.2.1.74, 4.2.1.17), encoded by bin7.fa_assembly.RAST.CDS.3097_mRNA and bin7.fa_assembly.RAST.CDS.3097.
- NAD + (S)-Hydroxydecanoyl-CoA <=> NADH + H+ + 3-Oxodecanoyl-CoA in the cytosol. (S)-Hydroxydecanoyl-CoA:NAD+ oxidoreductase (EC 1.1.1.211, 1.1.1.35), encoded by bin7.fa_assembly.RAST.CDS.2307.
- CoA + 3-Oxodecanoyl-CoA => Acetyl-CoA + Octanoyl-CoA in the cytosol. Octanoyl-CoA:acetyl-CoA C-acyltransferase (EC 2.3.1.16), encoded by bin7.fa_assembly.RAST.CDS.499 and bin7.fa_assembly.RAST.CDS.497.
- (S)-Hydroxyoctanoyl-CoA <=> H2O + (2E)-Octenoyl-CoA in the cytosol. (S)-Hydroxyoctanoyl-CoA hydro-lyase (EC 4.2.1.74, 4.2.1.17), encoded by bin7.fa_assembly.RAST.CDS.3097_mRNA and bin7.fa_assembly.RAST.CDS.3097.
- NAD + (S)-3-Hydroxydodecanoyl-CoA <=> NADH + H+ + 3-Oxododecanoyl-CoA in the cytosol. (S)-3-Hydroxydodecanoyl-CoA:NAD+ oxidoreductase (EC 1.1.1.211, 1.1.1.35), encoded by bin7.fa_assembly.RAST.CDS.2307.
- CoA + 3-Oxododecanoyl-CoA => Acetyl-CoA + Decanoyl-CoA in the cytosol. Decanoyl-CoA:acetyl-CoA C-acyltransferase (EC 2.3.1.16), encoded by bin7.fa_assembly.RAST.CDS.499 and bin7.fa_assembly.RAST.CDS.497.
- (S)-3-Hydroxytetradecanoyl-CoA <=> H2O + (2E)-Tetradecenoyl-CoA in the cytosol. (S)-3-Hydroxytetradecanoyl-CoA hydro-lyase (EC 4.2.1.74, 4.2.1.17), encoded by bin7.fa_assembly.RAST.CDS.3097_mRNA and bin7.fa_assembly.RAST.CDS.3097.
- (S)-Hydroxyhexanoyl-CoA <=> H2O + (2E)-Hexenoyl-CoA in the cytosol. (S)-Hydroxyhexanoyl-CoA hydro-lyase (EC 4.2.1.-, 4.2.1.74, 4.2.1.17), encoded by bin7.fa_assembly.RAST.CDS.3097_mRNA and bin7.fa_assembly.RAST.CDS.3097.
- NAD + (S)-Hydroxyoctanoyl-CoA <=> NADH + H+ + 3-Oxooctanoyl-CoA in the cytosol. (S)-Hydroxyoctanoyl-CoA:NAD+ oxidoreductase (EC 1.1.1.211, 1.1.1.35), encoded by bin7.fa_assembly.RAST.CDS.2307.
- CoA + 3-Oxooctanoyl-CoA => Acetyl-CoA + Hexanoyl-CoA in the cytosol. Hexanoyl-CoA:acetyl-CoA C-acyltransferase (EC 2.3.1.16), encoded by bin7.fa_assembly.RAST.CDS.499 and bin7.fa_assembly.RAST.CDS.497.

Genes: bin7.fa_assembly.RAST.CDS.2307, bin7.fa_assembly.RAST.CDS.499, bin7.fa_assembly.RAST.CDS.497, bin7.fa_assembly.RAST.CDS.3097_mRNA, bin7.fa_assembly.RAST.CDS.3097